PEPTIDOGLYCANSYN-PWY2 in Lachnobacterium bovis NK4B19
Subsystem of Lachnobacterium_bovis_NK4B19_[LacbovNK4B19_FD]-draft (thh32/MiMiC2), a genome-scale metabolic model of Lachnobacterium bovis NK4B19. It holds 7 reactions and 6 genes.

1. Phosphoenolpyruvate:UDP-N-acetyl-D-glucosamine 1-carboxyvinyl-transferase, EC 2.5.1.7
   Phosphoenolpyruvate + UDP-N-acetylglucosamine => Phosphate + UDP-N-acetylglucosamine enolpyruvate  (cytosol)
   Genes: scaffold00021_28610_27363

2. UDP-N-acetylmuramate:NADP+ oxidoreductase, EC 1.3.1.98, 1.1.1.158
   H+ + NADH + UDP-N-acetylglucosamine enolpyruvate => NAD + UDP-MurNAc  (cytosol)
   Genes: scaffold00037_4031_3180

3. UDP-N-acetylmuramate:L-alanine ligase (ADP-forming), EC 6.3.2.8
   ATP + L-Alanine + UDP-MurNAc => Phosphate + H+ + ADP + UDP-N-acetylmuramoyl-L-alanine  (cytosol)
   Genes: scaffold00021_37764_39098

4. UDP-N-acetylmuramoyl-L-alanine:D-glutamate ligase(ADP-forming), EC 6.3.2.9
   ATP + D-Glutamate + UDP-N-acetylmuramoyl-L-alanine => Phosphate + H+ + ADP + UDP-N-acetylmuramoyl-L-alanyl-D-glutamate  (cytosol)
   Genes: scaffold00005_85118_86476

5. UDP-N-acetylmuramoyl-L-alanyl-D-glutamate:(L)-meso-2,6-diaminoheptanedioate gamma-ligase (ADP-forming), EC 6.3.2.13
   ATP + meso-2,6-Diaminopimelate + UDP-N-acetylmuramoyl-L-alanyl-D-glutamate => Phosphate + H+ + ADP + UDP-N-acetylmuramoyl-L-alanyl-D-gamma-glutamyl-meso-2-6-diaminopimelate  (cytosol)
   Genes: scaffold00001_70786_69320

6. UDP-N-acetylmuramate:NADP+ oxidoreductase, EC 1.3.1.98, 1.1.1.158
   H+ + UDP-N-acetylglucosamine enolpyruvate + NADPH => NADP + UDP-MurNAc  (cytosol)
   Genes: scaffold00037_4031_3180

7. D-AlanineD-Alanine ligase (ADP-forming), EC 6.3.2.4
   ATP + 2 D-Alanine => Phosphate + H+ + ADP + Ala-Ala  (cytosol)
   Genes: scaffold00055_6095_5055

Genes: scaffold00021_28610_27363, scaffold00055_6095_5055, scaffold00005_85118_86476, scaffold00001_70786_69320, scaffold00037_4031_3180, scaffold00021_37764_39098